One subsystem of A_ory_gurobi (Anna-cell/mimeco), a genome-scale metabolic model of an organism or community that the file does not name: 14 reactions and 1 gene.
The model file names no subsystems; reactions are grouped by the subsystem or pathway that their identifiers have in BiGG, VMH, KEGG or MetaCyc, so a group may be only a fragment of its pathway.

reaction | equation | compartment | EC | gene rule | PMID
1 Pyrroline 2 carboxylate cyclation | 5-Amino-2-oxopentanoate <=> 1-Pyrroline-2-carboxylate + H2O + H+ | cytosol | - | none (spontaneous) | -
Aminopeptidase  Ala His | L alaninylhistidine + H2O => L-Alanine + L-Histidine | cytosol | - | WP_035354254.1 | -
Aminopeptidase  Ala Leu | L alaninylleucine + H2O => L-Alanine + L-Leucine | cytosol | - | WP_035354254.1 | -
Hydrolysis of Leucylleucine in the small intestine for cellular uptake | H2O + Leucylleucine <=> 2 L-Leucine | cytosol | 3.4.13 | WP_035354254.1 | -
Aminopeptidase  Ala Thr | L alaninylthreonine + H2O => L-Alanine + L-Threonine | cytosol | - | WP_035354254.1 | -
Aminopeptidase  Ala Trp | L alaninyltryptophan + H2O => L-Alanine + L-Tryptophan | cytosol | - | WP_035354254.1 | -
Aminopeptidase  Gly Gln | L glycinylglutamine + H2O => L-Glutamine + Glycine | cytosol | - | WP_035354254.1 | -
Aminopeptidase  Gly Glu | L glycinylglutamate + H2O => L-Glutamate + Glycine | cytosol | - | WP_035354254.1 | -
Aminopeptidase  Gly Met | L Glycinylmethionine + H2O => Glycine + L-Methionine | cytosol | - | WP_035354254.1 | -
Aminopeptidase  Gly Ser | L glycinylserine + H2O => Glycine + L-Serine | cytosol | - | WP_035354254.1 | -
Aminopeptidase  His Gly | H2O + L histidinylglycine => Glycine + L-Histidine | cytosol | - | WP_035354254.1 | -
Aminopeptidase  His His | H2O + L histidinylhistidine => 2 L-Histidine | cytosol | - | WP_035354254.1 | -
Hydrolysis of glycylycine for uptake | Glycylglycine + H2O => 2 Glycine | cytosol | - | WP_035354254.1 | -
Hydrolysis of glycylphenylalanine | Glycylphenylalanine + H2O => Glycine + L-Phenylalanine | cytosol | 3.4.11.2 | WP_035354254.1 | -

Subsystem: Alternate Carbon and Nitrogen source, Dipeptide Metabolism